# Biosynthesis of secondary metabolites - Yinghuangia sp. ASG 101 (part 2 of 3)
KEGG pathway yia01110
Organism: Yinghuangia sp. ASG 101 (Prokaryotes > Bacteria > Actinomycetota > Yinghuangia)
Genes are placed on KEGG's reference pathway by orthology. The organism may not use every step.

Ergothioneine biosynthesis, bacteria, histidine => ergothioneine (module M01062, partly present)
(3) gamma-L-Glutamyl-L-cysteine + Hercynine => gamma-L-Glutamyl-S-(hercyn-2-yl)-L-cysteine S-oxide. Hercynine + gamma-L-Glutamyl-L-cysteine + Oxygen <=> gamma-L-Glutamyl-S-(hercyn-2-yl)-L-cysteine S-oxide + H2O (R11013, EC 1.14.99.50). Catalysed by gamma-glutamyl hercynylcysteine S-oxide synthase: egtB (LO772_26265).
(4) gamma-L-Glutamyl-S-(hercyn-2-yl)-L-cysteine S-oxide => S-(Hercyn-2-yl)-L-cysteine S-oxide. gamma-L-Glutamyl-S-(hercyn-2-yl)-L-cysteine S-oxide + H2O <=> S-(Hercyn-2-yl)-L-cysteine S-oxide + L-Glutamate (R11021, EC 3.5.1.118). Catalysed by gamma-glutamyl hercynylcysteine S-oxide hydrolase: egtC (LO772_26260).
(5) S-(Hercyn-2-yl)-L-cysteine S-oxide => Ergothioneine. Reaction R11023. No gene is listed for this step.

dTDP-L-Rha biosynthesis, Glc-1P => dTDP-L-Rha (module M00793, partly present)
(1) D-Glucose 1-phosphate <=> dTDP-glucose. dTTP + D-Glucose 1-phosphate <=> Diphosphate + dTDP-glucose (R02328, EC 2.7.7.24). Catalysed by glucose-1-phosphate thymidylyltransferase: LO772_07275.
(2) dTDP-glucose <=> dTDP-4-oxo-6-deoxy-D-glucose. dTDP-glucose <=> dTDP-4-oxo-6-deoxy-D-glucose + H2O (R06513, EC 4.2.1.46). Catalysed by dTDP-glucose 4,6-dehydratase: rfbB (LO772_07280).
(3) dTDP-4-oxo-6-deoxy-D-glucose <=> dTDP-4-dehydro-beta-L-rhamnose. Reaction R06514. No gene is listed for this step.
(4) dTDP-4-dehydro-beta-L-rhamnose <=> dTDP-L-rhamnose. Reaction R02777. No gene is listed for this step.

Further reactions
Malonyl-CoA <=> 3,5,7,9,11,13,15-Heptaoxo-hexadecanoyl-[acp]. 8 Malonyl-CoA + Acyl-carrier protein <=> 3,5,7,9,11,13,15-Heptaoxo-hexadecanoyl-[acp] + 8 CO2 + 8 CoA (R09258, EC 2.3.1.-). Catalysed by minimal PKS ketosynthase (KS/KS alpha): LO772_34320; minimal PKS chain-length factor (CLF/KS beta): LO772_34315.
3,5,7,9,11,13,15-Heptaoxo-hexadecanoyl-[acp] <=> 7,9,12-Octaketide intermediate 1 (R09259). Catalysed by minimal PKS ketosynthase (KS/KS alpha): LO772_34320; minimal PKS chain-length factor (CLF/KS beta): LO772_34315.
Malonamoyl-[acyl-carrier protein] + Malonyl-CoA <=> 18-Carbamoyl-3,5,7,9,11,13,15,17-octaoxooctadecanoyl-[acp]. Malonamoyl-[acyl-carrier protein] + 8 Malonyl-CoA <=> 18-Carbamoyl-3,5,7,9,11,13,15,17-octaoxooctadecanoyl-[acp] + 8 CO2 + 8 CoA (R11516, EC 2.3.1.260). Catalysed by minimal PKS ketosynthase (KS/KS alpha): LO772_34320; minimal PKS chain-length factor (CLF/KS beta): LO772_34315.
Malonyl-CoA <=> 3,5,7,9,11,13,15,17,19-Nonaoxo-eicosanoyl-[acp]. 10 Malonyl-CoA + Acyl-carrier protein <=> 3,5,7,9,11,13,15,17,19-Nonaoxo-eicosanoyl-[acp] + 10 CO2 + 10 CoA (R06643, EC 2.3.1.235, 2.3.1.-). Catalysed by minimal PKS ketosynthase (KS/KS alpha): LO772_34320; minimal PKS chain-length factor (CLF/KS beta): LO772_34315.
3-Oxo-OPC8-CoA <=> OPC6-CoA. OPC6-CoA + Acetyl-CoA <=> CoA + 3-Oxo-OPC8-CoA (R07891, EC 2.3.1.16). Catalysed by acetyl-CoA acyltransferase: LO772_06000, LO772_08500, LO772_09460, LO772_10655, LO772_20280, LO772_20870, LO772_33365.
3-Oxo-OPC6-CoA <=> OPC4-CoA. OPC4-CoA + Acetyl-CoA <=> CoA + 3-Oxo-OPC6-CoA (R07895, EC 2.3.1.16). Catalysed by acetyl-CoA acyltransferase: LO772_06000, LO772_08500, LO772_09460, LO772_10655, LO772_20280, LO772_20870, LO772_33365.
3-Oxo-OPC4-CoA <=> (+)-7-Isojasmonic acid CoA. (+)-7-Isojasmonic acid CoA + Acetyl-CoA <=> CoA + 3-Oxo-OPC4-CoA (R07899, EC 2.3.1.16). Catalysed by acetyl-CoA acyltransferase: LO772_06000, LO772_08500, LO772_09460, LO772_10655, LO772_20280, LO772_20870, LO772_33365.
Geranylgeranyl diphosphate <=> Prephytoene diphosphate. 2 Geranylgeranyl diphosphate <=> Diphosphate + Prephytoene diphosphate (R02065, EC 2.5.1.32). Catalysed by 15-cis-phytoene synthase: hpnD (LO772_08850).
Prephytoene diphosphate <=> 15-cis-Phytoene. Prephytoene diphosphate <=> Diphosphate + 15-cis-Phytoene (R04218, EC 2.5.1.32). Catalysed by 15-cis-phytoene synthase: hpnD.
Acetyl-CoA <=> Acetoacetyl-CoA. 2 Acetyl-CoA <=> CoA + Acetoacetyl-CoA (R00238, EC 2.3.1.16, 2.3.1.9). Catalysed by acetyl-CoA C-acetyltransferase: LO772_02215, LO772_06225, LO772_11880, LO772_12395, LO772_18495, LO772_20420, LO772_20670, LO772_27835, LO772_31195, LO772_31220, LO772_31330, LO772_32310, LO772_33385, LO772_35110; acetyl-CoA acyltransferase: LO772_06000, LO772_08500, LO772_09460, LO772_10655, LO772_20280, LO772_20870, LO772_33365.
trans-Anhydromevalonate 5-phosphate <=> Isopentenyl phosphate. trans-Anhydromevalonate 5-phosphate <=> Isopentenyl phosphate + CO2 (R12895, EC 4.1.1.126). Catalysed by flavin prenyltransferase: LO772_14790.
Chorismate <=> 2-Amino-2-deoxyisochorismate. 2-Amino-2-deoxyisochorismate + L-Glutamate <=> Chorismate + L-Glutamine (R08956, EC 2.6.1.86). Catalysed by 2-amino-4-deoxychorismate synthase: LO772_24360.
(5S,6S)-6-Amino-5-hydroxycyclohexa-1,3-diene-1-carboxylate <=> (1R,6S)-6-Amino-5-oxocyclohex-2-ene-1-carboxylate (R09707, EC 5.3.3.17). Catalysed by trans-2,3-dihydro-3-hydroxyanthranilate isomerase: LO772_08810.
5-Methylphenazine-1-carboxylate <=> Pyocyanine. 5-Methylphenazine-1-carboxylate + NADH + Oxygen <=> Pyocyanine + NAD+ + CO2 + H2O (R11346, EC 1.14.13.218). Catalysed by 5-methylphenazine-1-carboxylate 1-monooxygenase: LO772_03595.
Hydrogen peroxide <=> Oxygen. 2 Hydrogen peroxide <=> Oxygen + 2 H2O (R00009, EC 1.11.1.6). Catalysed by catalase: LO772_12730, LO772_15635.
Glycine <=> L-Serine. 5,10-Methylenetetrahydrofolate + Glycine + H2O <=> Tetrahydrofolate + L-Serine (R00945, EC 2.1.2.1). Catalysed by glycine hydroxymethyltransferase: LO772_11745, LO772_12120.
Glycine <=> Ammonia. Glycine + Tetrahydrofolate + NAD+ <=> 5,10-Methylenetetrahydrofolate + Ammonia + CO2 + NADH + H+ (R01221, EC 1.4.1.27). Catalysed by glycine cleavage system P protein (glycine dehydrogenase): gcvP (LO772_28755); dihydrolipoyl dehydrogenase: lpdA (LO772_24100), lpdA (LO772_28200); glycine cleavage system T protein (aminomethyltransferase): gcvT (LO772_11735); glycine cleavage system H protein: gcvH (LO772_02895), gcvH (LO772_11740), gcvH (LO772_28700).
Demethylmenaquinol <=> Menaquinol. Demethylmenaquinol + S-Adenosyl-L-methionine <=> Menaquinol + S-Adenosyl-L-homocysteine (R09736, EC 2.1.1.163). Catalysed by demethylmenaquinone methyltransferase / 2-methoxy-6-polyprenyl-1,4-benzoquinol methylase: LO772_14725.
4-Hydroxybenzoate + all-trans-Polyprenyl diphosphate <=> 4-Hydroxy-3-polyprenylbenzoate. all-trans-Polyprenyl diphosphate + 4-Hydroxybenzoate <=> 4-Hydroxy-3-polyprenylbenzoate + Diphosphate (R05000, EC 2.5.1.39). Catalysed by 4-hydroxybenzoate polyprenyltransferase: LO772_14805.
4-Hydroxy-3-polyprenylbenzoate <=> 2-Polyprenylphenol. 2-Polyprenylphenol + CO2 <=> 4-Hydroxy-3-polyprenylbenzoate (R04985, EC 4.1.1.98). Catalysed by 4-hydroxy-3-polyprenylbenzoate decarboxylase: LO772_14810; flavin prenyltransferase: LO772_14790.
2-Methoxy-6-all-trans-polyprenyl-1,4-benzoquinol <=> 5-Methoxy-2-methyl-3-(all-trans-polyprenyl)benzene-1,4-diol. S-Adenosyl-L-methionine + 2-Methoxy-6-all-trans-polyprenyl-1,4-benzoquinol <=> S-Adenosyl-L-homocysteine + 5-Methoxy-2-methyl-3-(all-trans-polyprenyl)benzene-1,4-diol (R09737, EC 2.1.1.201). Catalysed by demethylmenaquinone methyltransferase / 2-methoxy-6-polyprenyl-1,4-benzoquinol methylase: LO772_14725.
D-Fructose 6-phosphate <=> D-Mannose 6-phosphate. D-Mannose 6-phosphate <=> D-Fructose 6-phosphate (R00772, EC 5.3.1.8). Catalysed by mannose-6-phosphate isomerase: manA (LO772_21725).
D-Mannose 6-phosphate <=> D-Mannose 1-phosphate (R01818, EC 5.4.2.8). Catalysed by phosphomannomutase: LO772_13155, LO772_21710; mannose-1-phosphate guanylyltransferase / phosphomannomutase: LO772_28675.
D-Mannose 1-phosphate <=> GDP-mannose. GTP + D-Mannose 1-phosphate <=> Diphosphate + GDP-mannose (R00885, EC 2.7.7.13). Catalysed by mannose-1-phosphate guanylyltransferase / phosphomannomutase: LO772_28675.
Indoleglycerol phosphate <=> Indole. Indoleglycerol phosphate <=> Indole + D-Glyceraldehyde 3-phosphate (R02340, EC 4.2.1.20). Catalysed by tryptophan synthase alpha chain: trpA, LO772_32560; tryptophan synthase beta chain: trpB.
L-Methionine <=> S-Adenosyl-L-methionine. Orthophosphate + Diphosphate + S-Adenosyl-L-methionine <=> ATP + L-Methionine + H2O (R00177, EC 2.5.1.6). Catalysed by S-adenosylmethionine synthetase: metK (LO772_05380).
L-4-Hydroxyphenylglycine + L-Arginine + L-Serine <=> Nocardicin G. 5 ATP + 3 L-4-Hydroxyphenylglycine + L-Arginine + L-Serine + H2O <=> 5 AMP + 5 Diphosphate + Nocardicin G + L-4-Hydroxyphenylglycyl-L-arginine (R10880). Catalysed by MbtH protein: LO772_01645.
2-Hydroxy-5-methyl-1-naphthoate <=> 2,7-Dihydroxy-5-methyl-1-naphthoate. 2-Hydroxy-5-methyl-1-naphthoate + 2 Reduced ferredoxin + 2 H+ + Oxygen <=> 2,7-Dihydroxy-5-methyl-1-naphthoate + 2 Oxidized ferredoxin + H2O (R10796, EC 1.14.15.31). Catalysed by 2-hydroxy-5-methyl-1-naphthoate 7-hydroxylase: LO772_22550.
Fe-coproporphyrin III <=> Heme. Fe-coproporphyrin III + 2 Hydrogen peroxide <=> Heme + 2 CO2 + 4 H2O (R11522, EC 1.3.98.5). Catalysed by hydrogen peroxide-dependent heme synthase: LO772_09425.
L-Arogenate <=> L-Phenylalanine. L-Arogenate <=> L-Phenylalanine + H2O + CO2 (R00691, EC 4.2.1.51). Catalysed by prephenate dehydratase: pheA.
O-Acetyl-L-serine + Hydrogen sulfide <=> L-Cysteine. O-Acetyl-L-serine + Hydrogen sulfide <=> L-Cysteine + Acetate (R00897, EC 2.5.1.47). Catalysed by cysteine synthase: LO772_09575.
trans,trans-Farnesyl diphosphate <=> di-trans,poly-cis-Undecaprenyl diphosphate. trans,trans-Farnesyl diphosphate + 8 Isopentenyl diphosphate <=> di-trans,poly-cis-Undecaprenyl diphosphate + 8 Diphosphate (R06447, EC 2.5.1.31). Catalysed by undecaprenyl diphosphate synthase: LO772_23545.
trans,trans-Farnesyl diphosphate <=> (1E,4S,5E,7R)-Germacra-1(10),5-dien-11-ol. trans,trans-Farnesyl diphosphate + H2O <=> (1E,4S,5E,7R)-Germacra-1(10),5-dien-11-ol + Diphosphate (R07647, EC 4.2.3.22). Catalysed by germacradienol/geosmin synthase: LO772_26615.
(1E,4S,5E,7R)-Germacra-1(10),5-dien-11-ol <=> Geosmin. (1E,4S,5E,7R)-Germacra-1(10),5-dien-11-ol + H2O <=> Geosmin + Acetone (R09487, EC 4.1.99.16). Catalysed by germacradienol/geosmin synthase: LO772_26615.
Ultra-long-chain mono-unsaturated trans-2-enoyl-[acyl-carrier protein] <=> Ultra-long-chain mono-unsaturated acyl-[acyl-carrier protein]. Ultra-long-chain mono-unsaturated acyl-[acyl-carrier protein] + NAD+ <=> Ultra-long-chain mono-unsaturated trans-2-enoyl-[acyl-carrier protein] + NADH + H+ (R13269, EC 1.3.1.118). Catalysed by meromycolic acid enoyl-[acyl-carrier protein] reductase: fabI (LO772_25500).
Ultra-long-chain di-unsaturated trans-2-enoyl-[acyl-carrier protein] <=> Ultra-long-chain di-unsaturated acyl-[acyl-carrier protein]. Ultra-long-chain di-unsaturated acyl-[acyl-carrier protein] + NAD+ <=> Ultra-long-chain di-unsaturated trans-2-enoyl-[acyl-carrier protein] + NADH + H+ (R13273, EC 1.3.1.118). Catalysed by meromycolic acid enoyl-[acyl-carrier protein] reductase: fabI.
Propanoyl-CoA + Malonyl-CoA <=> 3,5,7,9,11,13,15,17,19-Nonaoxo-henicosanoyl-[acp]. Propanoyl-CoA + 9 Malonyl-CoA + Acyl-carrier protein <=> 3,5,7,9,11,13,15,17,19-Nonaoxo-henicosanoyl-[acp] + 9 CO2 + 9 CoA (R06644, EC 2.3.1.-). Catalysed by minimal PKS ketosynthase (KS/KS alpha): LO772_34320; minimal PKS chain-length factor (CLF/KS beta): LO772_34315.
Acetyl-CoA <=> Malonyl-CoA. ATP + Acetyl-CoA + HCO3- <=> ADP + Orthophosphate + Malonyl-CoA (R00742, EC 6.4.1.2). Catalysed by acetyl-CoA carboxylase, biotin carboxylase subunit: LO772_28910; acetyl-CoA/propionyl-CoA/long-chain acyl-CoA carboxylase, biotin carboxylase, biotin carboxyl carrier protein: LO772_13130; acetyl-CoA/propionyl-CoA carboxylase carboxyl transferase subunit: LO772_11140.
Pantetheine 4'-phosphate <=> Pantetheine. Pantetheine 4'-phosphate + H2O <=> Pantetheine + Orthophosphate (R10748, EC 3.1.3.110). Catalysed by 4'-phosphopantetheine phosphatase: LO772_19110.
Acetaldehyde <=> Acetate. Acetaldehyde + NAD+ + H2O <=> Acetate + NADH + H+ (R00710, EC 1.2.1.3). Catalysed by aldehyde dehydrogenase (NAD+): LO772_01695, LO772_02195, LO772_02205, LO772_03505, LO772_06075, LO772_06335, LO772_10795, LO772_13200, LO772_25925, LO772_30015, LO772_30045, LO772_31035, LO772_34015.
Acetate <=> Acetyl-CoA. ATP + Acetate + CoA <=> AMP + Diphosphate + Acetyl-CoA (R00235, EC 6.2.1.1). Catalysed by acetyl-CoA synthetase: acs (LO772_19220).
Propanoyl-CoA + Acetyl-CoA <=> 2-Methylacetoacetyl-CoA. Propanoyl-CoA + Acetyl-CoA <=> CoA + 2-Methylacetoacetyl-CoA (R00927, EC 2.3.1.16). Catalysed by acetyl-CoA acyltransferase: LO772_06000, LO772_08500, LO772_09460, LO772_10655, LO772_20280, LO772_20870, LO772_33365.
cis-beta-D-Glucosyl-2-hydroxycinnamate <=> cis-2-Hydroxycinnamate. cis-beta-D-Glucosyl-2-hydroxycinnamate + H2O <=> cis-2-Hydroxycinnamate + D-Glucose (R04998, EC 3.2.1.21). Catalysed by beta-glucosidase: LO772_02805, LO772_33255; beta-glucosidase: LO772_00280, LO772_04045, LO772_09165, LO772_31425.
Malonyl-CoA <=> Dodecanoyl-[acyl-carrier protein]. Malonyl-CoA + Acetyl-CoA <=> Dodecanoyl-[acyl-carrier protein] (R11671). Catalysed by 3-oxoacyl-[acyl-carrier protein] reductase: LO772_00705, LO772_01090, LO772_01265, LO772_06040, LO772_08720, LO772_08790, LO772_12420, LO772_16665, LO772_18410, LO772_19720, LO772_23130, LO772_23945, LO772_25340, fabG (LO772_25495), fabG (LO772_31185), fabG (LO772_32305), fabG (LO772_33380), LO772_34125, fabG (LO772_35165).
L-Aspartate <=> Oxaloacetate. L-Aspartate + 2-Oxoglutarate <=> Oxaloacetate + L-Glutamate (R00355, EC 2.6.1.1). Catalysed by aspartate aminotransferase: LO772_14220, LO772_29120.
Phosphoenolpyruvate + Glycerone <=> Pyruvate + Glycerone phosphate (R01012, EC 2.7.1.121). Catalysed by phosphoenolpyruvate---glycerone phosphotransferase subunit DhaK: dhaK (LO772_07770).
Pyruvate <=> Phosphoenolpyruvate. ATP + Pyruvate <=> ADP + Phosphoenolpyruvate (R00200, EC 2.7.1.40). Catalysed by pyruvate kinase: pyk (LO772_24945).
Pyruvate <=> Acetyl-CoA. Pyruvate + CoA + NAD+ <=> Acetyl-CoA + CO2 + NADH + H+ (R00209, EC 1.2.1.104). Catalysed by pyruvate dehydrogenase E1 component: aceE (LO772_11050); dihydrolipoyl dehydrogenase: lpdA; pyruvate dehydrogenase E2 component (dihydrolipoyllysine-residue acetyltransferase): sucB (LO772_24095).
Pyruvate <=> Acetyl-CoA. 2 Reduced ferredoxin + Acetyl-CoA + CO2 + 2 H+ <=> 2 Oxidized ferredoxin + Pyruvate + CoA (R01196, EC 1.2.7.11). Catalysed by 2-oxoglutarate/2-oxoacid ferredoxin oxidoreductase subunit alpha: LO772_14470; 2-oxoglutarate/2-oxoacid ferredoxin oxidoreductase subunit beta: LO772_14475.
Oxaloacetate <=> Phosphoenolpyruvate. GTP + Oxaloacetate <=> GDP + Phosphoenolpyruvate + CO2 (R00431, EC 4.1.1.32). Catalysed by phosphoenolpyruvate carboxykinase (GTP): LO772_20850.
Oxaloacetate <=> Phosphoenolpyruvate. ITP + Oxaloacetate <=> IDP + Phosphoenolpyruvate + CO2 (R00726, EC 4.1.1.32). Catalysed by phosphoenolpyruvate carboxykinase (GTP): LO772_20850.
4-Coumarate <=> 4-Hydroxystyrene. 4-Coumarate <=> 4-Hydroxystyrene + CO2 (R02952, EC 4.1.1.102). Catalysed by flavin prenyltransferase: LO772_14790.
Sinapyl alcohol <=> Syringyl lignin (R03919, EC 1.11.1.21). Catalysed by catalase-peroxidase: katG (LO772_01595), katG (LO772_07805).
Dopamine <=> 3,4-Dihydroxyphenylacetaldehyde. Dopamine + H2O + Oxygen <=> 3,4-Dihydroxyphenylacetaldehyde + Ammonia + Hydrogen peroxide (R04300, EC 1.4.3.4). Catalysed by monoamine oxidase: LO772_03250, LO772_16730.
L-Tyrosine <=> 3-(4-Hydroxyphenyl)pyruvate. L-Tyrosine + 2-Oxoglutarate <=> 3-(4-Hydroxyphenyl)pyruvate + L-Glutamate (R00734, EC 2.6.1.1, 2.6.1.9). Catalysed by aspartate aminotransferase: LO772_14220, LO772_29120; histidinol-phosphate aminotransferase: hisC, LO772_24805, cobC.
Coniferyl alcohol <=> Guaiacyl lignin (R02596, EC 1.11.1.21). Catalysed by catalase-peroxidase: katG.
4-Coumaryl alcohol <=> p-Hydroxyphenyl lignin (R04007, EC 1.11.1.21). Catalysed by catalase-peroxidase: katG.
Isopentenyl diphosphate + Geranyl diphosphate <=> 2-cis,6-trans-Farnesyl diphosphate. Geranyl diphosphate + Isopentenyl diphosphate <=> 2-cis,6-trans-Farnesyl diphosphate + Diphosphate (R08528, EC 2.5.1.68). Catalysed by short-chain Z-isoprenyl diphosphate synthase: LO772_20855.
Dimethylallyl diphosphate <=> tRNA containing 6-isopentenyladenosine. Dimethylallyl diphosphate + tRNA adenine <=> Diphosphate + tRNA containing 6-isopentenyladenosine (R01122, EC 2.5.1.75). Catalysed by tRNA dimethylallyltransferase: miaA (LO772_10115).
Dimethylallyl diphosphate <=> 1-Hydroxy-2-methyl-2-butenyl 4-diphosphate. Dimethylallyl diphosphate + 2 Oxidized ferredoxin + H2O <=> 1-Hydroxy-2-methyl-2-butenyl 4-diphosphate + 2 Reduced ferredoxin + 2 H+ (R08210, EC 1.17.7.4). Catalysed by 4-hydroxy-3-methylbut-2-en-1-yl diphosphate reductase: LO772_21080.
Chorismate <=> 3-[(1-Carboxyvinyl)oxy]benzoate. Chorismate <=> 3-[(1-Carboxyvinyl)oxy]benzoate + H2O (R10666, EC 4.2.1.151). Catalysed by chorismate dehydratase: LO772_14750.
3-[(1-Carboxyvinyl)oxy]benzoate <=> 6-Amino-6-deoxyfutalosine. S-Adenosyl-L-methionine + 3-[(1-Carboxyvinyl)oxy]benzoate + H2O <=> 6-Amino-6-deoxyfutalosine + L-Methionine + HCO3- (R10667, EC 2.5.1.120). Catalysed by aminodeoxyfutalosine synthase: mqnE (LO772_14780).
Dehypoxanthine futalosine <=> Cyclic dehypoxanthine futalosine. Dehypoxanthine futalosine + S-Adenosyl-L-methionine <=> Cyclic dehypoxanthine futalosine + 5'-Deoxyadenosine + L-Methionine (R08588, EC 1.21.98.1). Catalysed by cyclic dehypoxanthinyl futalosine synthase: mqnC (LO772_14740).
Cyclic dehypoxanthine futalosine <=> 1,4-Dihydroxy-6-naphthoate. Cyclic dehypoxanthine futalosine <=> 1,4-Dihydroxy-6-naphthoate + Glycerone (R08589, EC 4.1.99.29). Catalysed by 5,8-dihydroxy-2-naphthoate synthase: LO772_15245.
Menaquinone <=> Menaquinol. Menaquinone + H+ + NADH <=> Menaquinol + NAD+ (R02964, EC 1.6.5.2). Catalysed by NAD(P)H dehydrogenase (quinone): LO772_34640; NAD(P)H dehydrogenase (quinone): LO772_33455.
Futalosine <=> Dehypoxanthine futalosine. Futalosine + H2O <=> Dehypoxanthine futalosine + Hypoxanthine (R08587, EC 3.2.2.26). Catalysed by futalosine hydrolase: LO772_15240.
Phenazine-1-carboxylate <=> 1-Hydroxyphenazine. Phenazine-1-carboxylate + NADH + Oxygen + H+ <=> 1-Hydroxyphenazine + NAD+ + CO2 + H2O (R11578, EC 1.14.13.218). Catalysed by 5-methylphenazine-1-carboxylate 1-monooxygenase: LO772_03595.
2,3-Dihydroxybenzoate <=> Enterochelin. 6 ATP + 3 2,3-Dihydroxybenzoate + 3 L-Serine <=> Enterochelin + 6 AMP + 6 Diphosphate (R07644, EC 6.3.2.14). Catalysed by enterobactin synthetase component D / holo-[acyl-carrier protein] synthase: LO772_04610; 2,3-dihydroxybenzoate---[aryl-carrier protein] ligase: LO772_01885.
Isochorismate <=> Salicylate. Isochorismate <=> Salicylate + Pyruvate (R06602, EC 4.2.99.21). Catalysed by salicylate synthetase: LO772_29025.
Phylloquinol <=> Phylloquinone. Phylloquinone + NADH + H+ <=> Phylloquinol + NAD+ (R03816, EC 1.6.5.2). Catalysed by NAD(P)H dehydrogenase (quinone): LO772_34640; NAD(P)H dehydrogenase (quinone): LO772_33455.
L-Valine <=> 3-Methyl-2-oxobutanoic acid. L-Valine + Pyruvate <=> 3-Methyl-2-oxobutanoic acid + L-Alanine (R01215, EC 2.6.1.66). Catalysed by alanine-synthesizing transaminase: LO772_28800.
L-Valine <=> 3-Methyl-2-oxobutanoic acid. L-Valine + H2O + NAD+ <=> 3-Methyl-2-oxobutanoic acid + Ammonia + NADH + H+ (R01434, EC 1.4.1.23). Catalysed by valine dehydrogenase (NAD+): LO772_16800.
2-Oxoglutarate <=> Succinyl-CoA. 2 Reduced ferredoxin + Succinyl-CoA + CO2 + 2 H+ <=> 2 Oxidized ferredoxin + 2-Oxoglutarate + CoA (R01197, EC 1.2.7.11, 1.2.7.3). Catalysed by 2-oxoglutarate/2-oxoacid ferredoxin oxidoreductase subunit alpha: LO772_14470; 2-oxoglutarate/2-oxoacid ferredoxin oxidoreductase subunit beta: LO772_14475.
2-Oxoglutarate <=> Succinyl-CoA. 2-Oxoglutarate + CoA + NAD+ <=> Succinyl-CoA + CO2 + NADH + H+ (R08549, EC 1.2.1.105). Catalysed by dihydrolipoyl dehydrogenase: lpdA; multifunctional 2-oxoglutarate metabolism enzyme: LO772_22200.
L-Glutamate <=> 2-Oxoglutarate. 2 L-Glutamate + NADP+ <=> L-Glutamine + 2-Oxoglutarate + NADPH + H+ (R00114, EC 1.4.1.13). Catalysed by glutamate synthase (NADPH) large chain: gltB (LO772_24935); glutamate synthase (NADPH) small chain: LO772_24940.
L-Glutamate <=> L-Glutamyl 5-phosphate. ATP + L-Glutamate <=> ADP + L-Glutamyl 5-phosphate (R00239, EC 2.7.2.11). Catalysed by glutamate 5-kinase: proB (LO772_23235).
L-Glutamate <=> N-Acetyl-L-glutamate. Acetyl-CoA + L-Glutamate <=> CoA + N-Acetyl-L-glutamate (R00259, EC 2.3.1.1). Catalysed by amino-acid N-acetyltransferase: LO772_19790; glutamate N-acetyltransferase / amino-acid N-acetyltransferase: argJ (LO772_28455); N-acetylglutamate synthase: LO772_21280.
N-Acetyl-L-glutamate <=> N-Acetyl-L-glutamate 5-phosphate. ATP + N-Acetyl-L-glutamate <=> ADP + N-Acetyl-L-glutamate 5-phosphate (R02649, EC 2.7.2.8). Catalysed by acetylglutamate kinase: argB (LO772_28460).
L-Glutamate + L-Aspartate 4-semialdehyde <=> 2-Oxoglutarate + L-2,4-Diaminobutanoate (R06977, EC 2.6.1.76). Catalysed by diaminobutyrate-2-oxoglutarate transaminase: LO772_10100, ectB (LO772_19060).
Uroporphyrinogen I <=> Coproporphyrinogen I. Uroporphyrinogen I <=> Coproporphyrinogen I + 4 CO2 (R04972, EC 4.1.1.37). Catalysed by uroporphyrinogen decarboxylase: hemE.
Coproporphyrinogen III <=> Coproporphyrin III. Coproporphyrinogen III + 3 Oxygen <=> Coproporphyrin III + 3 Hydrogen peroxide (R04178, EC 1.3.3.15). Catalysed by protoporphyrinogen/coproporphyrinogen III oxidase: hemG.
Protoporphyrin <=> Magnesium protoporphyrin. ATP + Protoporphyrin + Magnesium cation + H2O <=> ADP + Orthophosphate + Magnesium protoporphyrin + 2 H+ (R03877, EC 6.6.1.1). Catalysed by magnesium chelatase subunit D: LO772_28510.
Heme <=> Heme O. Heme + H2O + trans,trans-Farnesyl diphosphate <=> Heme O + Diphosphate (R07411, EC 2.5.1.141). Catalysed by heme o synthase: LO772_25235.
Heme O <=> Heme A. Heme O + H2O + 2 Acceptor <=> Heme A + 2 Reduced acceptor (R07412, EC 1.17.99.9). Catalysed by heme a synthase: LO772_25225.
Heme <=> Biliverdin. Heme + 6 Reduced ferredoxin + 3 Oxygen + 6 H+ <=> Biliverdin + Fe2+ + CO + 6 Oxidized ferredoxin + 3 H2O (R11579, EC 1.14.15.20). Catalysed by heme oxygenase (biliverdin-producing, ferredoxin): LO772_08885.
3-Phospho-D-glycerate <=> 3-Phospho-D-glyceroyl phosphate. ATP + 3-Phospho-D-glycerate <=> ADP + 3-Phospho-D-glyceroyl phosphate (R01512, EC 2.7.2.3). Catalysed by phosphoglycerate kinase: LO772_25120.
3-Phospho-D-glycerate <=> 3-Phosphonooxypyruvate. 3-Phospho-D-glycerate + NAD+ <=> 3-Phosphonooxypyruvate + NADH + H+ (R01513, EC 1.1.1.95). Catalysed by D-3-phosphoglycerate dehydrogenase / 2-oxoglutarate reductase: serA (LO772_11545).
L-Serine <=> Pyruvate. L-Serine <=> Pyruvate + Ammonia (R00220, EC 4.3.1.19). Catalysed by threonine dehydratase: LO772_05780, ilvA (LO772_20800), LO772_34370.
L-Serine <=> O-Phospho-L-serine. O-Phospho-L-serine + H2O <=> L-Serine + Orthophosphate (R00582, EC 3.1.3.3). Catalysed by phosphoserine phosphatase: serB (LO772_25520).
O-Phospho-L-serine <=> 3-Phosphonooxypyruvate. O-Phospho-L-serine + 2-Oxoglutarate <=> 3-Phosphonooxypyruvate + L-Glutamate (R04173, EC 2.6.1.52). Catalysed by phosphoserine aminotransferase: serC (LO772_15175).
L-Serine <=> L-Cysteine. L-Serine + Hydrogen sulfide <=> L-Cysteine + H2O (R00891, EC 4.2.1.22). Catalysed by cystathionine beta-synthase: LO772_20680.
L-Serine <=> L-Cystathionine. L-Serine + L-Homocysteine <=> L-Cystathionine + H2O (R01290, EC 4.2.1.22). Catalysed by cystathionine beta-synthase: LO772_20680.
L-Cystathionine <=> L-Cysteine. L-Cystathionine + H2O <=> L-Cysteine + Ammonia + 2-Oxobutanoate (R01001, EC 4.4.1.1). Catalysed by cystathionine gamma-lyase: LO772_18165.
L-Homocysteine <=> L-Methionine. 5-Methyltetrahydrofolate + L-Homocysteine <=> Tetrahydrofolate + L-Methionine (R00946, EC 2.1.1.13). Catalysed by 5-methyltetrahydrofolate--homocysteine methyltransferase: metH (LO772_28220).
2-(2'-Methylthio)ethylmalic acid <=> 3-(2'-Methylthio)ethylmalic acid (R08620, EC 4.2.1.170). Catalysed by 3-isopropylmalate/(R)-2-methylmalate dehydratase large subunit: leuC.
2-Oxo-5-methylthiopentanoic acid <=> Homomethionine. 2-Oxo-5-methylthiopentanoic acid + L-Amino acid <=> Homomethionine + 2-Oxo acid (R08622, EC 2.6.1.-). Catalysed by branched-chain amino acid aminotransferase: LO772_11535, LO772_18500, LO772_27960.
L-Homocysteine <=> L-Methionine. 5-Methyltetrahydropteroyltri-L-glutamate + L-Homocysteine <=> Tetrahydropteroyltri-L-glutamate + L-Methionine (R04405, EC 2.1.1.14). Catalysed by 5-methyltetrahydropteroyltriglutamate--homocysteine methyltransferase: metE (LO772_33920).
D-Glycerate <=> 2-Phospho-D-glycerate. D-Glycerate + ATP <=> 2-Phospho-D-glycerate + ADP (R08572, EC 2.7.1.165). Catalysed by glycerate 2-kinase: LO772_30970, LO772_32245.
2-Phospho-D-glycerate <=> Phosphoenolpyruvate. 2-Phospho-D-glycerate <=> Phosphoenolpyruvate + H2O (R00658, EC 4.2.1.11). Catalysed by enolase 1/2/3: eno (LO772_20620).
2-Phospho-D-glycerate <=> 3-Phospho-D-glycerate (R01518, EC 5.4.2.11). Catalysed by 2,3-bisphosphoglycerate-dependent phosphoglycerate mutase: LO772_15735.
Ammonia <=> Carbamoyl phosphate. ATP + Ammonia + HCO3- <=> ADP + Carbamoyl phosphate + H2O (R00150, EC 2.7.2.2). Catalysed by carbamate kinase: arcC (LO772_02175).
Ammonia <=> L-Glutamine. L-Glutamine + H2O <=> L-Glutamate + Ammonia (R00256, EC 3.5.1.2, 6.3.5.5). Catalysed by carbamoyl-phosphate synthase large subunit: carB; carbamoyl-phosphate synthase small subunit: carA; phosphoribosylformylglycinamidine synthase subunit PurQ / glutaminase: purQ (LO772_16835).
L-Proline <=> (S)-1-Pyrroline-5-carboxylate. L-Proline + NAD+ <=> (S)-1-Pyrroline-5-carboxylate + NADH + H+ (R01248, EC 1.5.1.2). Catalysed by pyrroline-5-carboxylate reductase: proC (LO772_19895).
L-Proline <=> (S)-1-Pyrroline-5-carboxylate. L-Proline + NADP+ <=> (S)-1-Pyrroline-5-carboxylate + NADPH + H+ (R01251, EC 1.5.1.2). Catalysed by pyrroline-5-carboxylate reductase: proC.
L-Proline <=> (S)-1-Pyrroline-5-carboxylate. L-Proline + Quinone <=> (S)-1-Pyrroline-5-carboxylate + Hydroquinone (R01253, EC 1.5.5.2). Catalysed by proline dehydrogenase: LO772_19890.
ATP + Glycerol <=> ADP + sn-Glycerol 3-phosphate (R00847, EC 2.7.1.30). Catalysed by glycerol kinase: glpK (LO772_24350).
Links sn-Glycerol 3-phosphate and Glycerol. sn-Glycerol 3-phosphate + H2O <=> Glycerol + Orthophosphate (R00841, EC 3.1.3.21). Catalysed by glycerol-1-phosphatase: LO772_25690.
ATP + Glycerone <=> ADP + Glycerone phosphate (R01011, EC 2.7.1.29). Catalysed by triose/dihydroxyacetone kinase / FAD-AMP lyase (cyclizing): dhaL (LO772_07750).
Links D-Glyceraldehyde and D-Glycerate. D-Glyceraldehyde + NAD+ + H2O <=> D-Glycerate + NADH + H+ (R01752, EC 1.2.1.3). Catalysed by aldehyde dehydrogenase (NAD+): LO772_01695, LO772_02195, LO772_02205, LO772_03505, LO772_06075, LO772_06335, LO772_10795, LO772_13200, LO772_25925, LO772_30015, LO772_30045, LO772_31035, LO772_34015.
CDP-diacylglycerol <=> Phosphatidylserine. CDP-diacylglycerol + L-Serine <=> CMP + Phosphatidylserine (R01800, EC 2.7.8.8). Catalysed by CDP-diacylglycerol---serine O-phosphatidyltransferase: pssA (LO772_26220).
Phosphatidylserine <=> Phosphatidylethanolamine. Phosphatidylserine <=> Phosphatidylethanolamine + CO2 (R02055, EC 4.1.1.65). Catalysed by phosphatidylserine decarboxylase: LO772_26225.
Phosphatidate <=> CDP-diacylglycerol. CTP + Phosphatidate <=> Diphosphate + CDP-diacylglycerol (R01799, EC 2.7.7.41). Catalysed by phosphatidate cytidylyltransferase: LO772_23630.
Phosphatidate <=> 1-Acyl-sn-glycerol 3-phosphate. Phosphatidate + CoA <=> 1-Acyl-sn-glycerol 3-phosphate + Acyl-CoA (R02241, EC 2.3.1.51). Catalysed by 1-acyl-sn-glycerol-3-phosphate acyltransferase: LO772_04500, LO772_24335, LO772_25835.
